Xenobiotics metabolism in Homo sapiens (part 2 of 2)
Subsystem of Generic genome-scale metabolic model of Homo sapiens (QuantitativeBiology/ai-hackathon-humangem), a genome-scale metabolic model of Homo sapiens. It holds 155 reactions and 106 genes.

- aflatoxin B1 + H+ + NADPH + O2 => aflatoxin B1-exo-8,9-epoxide + H2O + NADP+ in the cytosol. unspecific monooxygenase (aflatoxin B1) (EC 1.14.14.1), encoded by CYP3A43 or CYP3A5 or CYP1B1 or CYP2C9 or CYP2C8 or CYP1A1 or CYP3A4 or CYP3A7 or CYP2C19. KEGG R09408; MetaNetX MNXR102286.
- aflatoxin B1-exo-8,9-epoxide + H2O => aflatoxin B1 diol in the cytosol. epoxide hydrolase (EC 3.3.2.9), encoded by EPHX1. KEGG R09410; MetaNetX MNXR112834.
- aflatoxin B1 diol => aflatoxin B1 dialdehyde + H+ in the cytosol. aflatoxin B1 diol to aflatoxin B1 dialdehyde conversion, no gene assigned. KEGG R09411; MetaNetX MNXR112835.
- aflatoxin B1 dialdehyde + 2 H+ => 1,2,3,4-tetrahydro-alpha,7-dihydroxy-beta-(hydroxymethyl)-9-methoxy-3,4-dioxocyclopenta[c][1]benzopyran-6-propanal in the cytosol. D-arabinitol 4-dehydrogenase (aflatoxin B1 dialdehyde) (EC 1.1.1.11), encoded by AKR7A2 or AKR7A3. KEGG R09412; MetaNetX MNXR112836.
- 1,2,3,4-tetrahydro-alpha,7-dihydroxy-beta-(hydroxymethyl)-9-methoxy-3,4-dioxocyclopenta[c][1]benzopyran-6-propanal + 3 H+ => 6-[2,3-dihydroxy-1-(hydroxymethyl)propyl]-1,2-dihydro-7-hydroxy-9-methoxy-cyclopenta[c][1]benzopyran-3,4-dione in the cytosol. D-arabinitol 4-dehydrogenase (EC 1.1.1.11), encoded by AKR7A2 or AKR7A3. KEGG R09414; MetaNetX MNXR112838.
- aflatoxin B1 dialdehyde + 2 H+ => alpha-(1,2-dihydroxyethyl)-1,2,3,4-tetrahydro-7-hydroxy-9-methoxy-3,4-dioxocyclopenta[c][1]benzopyran-6-acetaldehyde in the cytosol. D-arabinitol 4-dehydrogenase (aflatoxin B1 dialdehyde) (EC 1.1.1.11), encoded by AKR7A2 or AKR7A3. KEGG R09413; MetaNetX MNXR112837.
- alpha-(1,2-dihydroxyethyl)-1,2,3,4-tetrahydro-7-hydroxy-9-methoxy-3,4-dioxocyclopenta[c][1]benzopyran-6-acetaldehyde + 3 H+ => 6-[2,3-dihydroxy-1-(hydroxymethyl)propyl]-1,2-dihydro-7-hydroxy-9-methoxy-cyclopenta[c][1]benzopyran-3,4-dione in the cytosol. D-arabinitol 4-dehydrogenase (EC 1.1.1.11), encoded by AKR7A2 or AKR7A3. KEGG R09415; MetaNetX MNXR112839.
- H+ + NADPH + O2 + trichloroethene => H2O + NADP+ + TAG epoxide in the cytosol. trichloroethene, NADPH:oxygen oxidoreductase (RH-hydroxylating or -epoxidizing) (EC 1.14.14.1), encoded by CYP3A43 or CYP3A5 or CYP2C18 or CYP1B1 or CYP2C9 or CYP2C8 or CYP1A1 or CYP3A4 or CYP3A7 or CYP2C19. KEGG R07098; MetaNetX MNXR110806.
- TAG epoxide => dichloroacetyl chloride in the cytosol. TAG epoxide to dichloroacetyl chloride conversion, no gene assigned. KEGG R07102; MetaNetX MNXR110810.
- dichloroacetyl chloride + 2 NADPH + O2 => chloride + dichloroacetate + H2O + 2 NADP+ in the cytosol. dichloroacetyl chloride hydroxylation, no gene assigned. KEGG R07103.
- H+ + NADPH + O2 + trichloroethene => chloral + H2O + NADP+ in the cytosol. trichloroethene, NADPH:oxygen oxidoreductase (RH-hydroxylating or -epoxidizing) (EC 1.14.14.1), encoded by CYP3A43 or CYP3A5 or CYP2C18 or CYP1B1 or CYP2C9 or CYP2C8 or CYP1A1 or CYP3A4 or CYP3A7 or CYP2C19. KEGG R07099; MetaNetX MNXR110807.
- chloral + H2O => chloral hydrate in the cytosol. chloral hydrolysis, no gene assigned. KEGG R07101; MetaNetX MNXR110809.
- chloral hydrate + NAD+ => 2 H+ + NADH + trichloroacetate in the cytosol. Chloral:NAD(P)+ oxidoreductase (EC 1.2.1.5), encoded by ALDH3B1 or ALDH3A1 or ALDH3B2 or ALDH1A3. KEGG R07104; MetaNetX MNXR110812.
- NADPH + trichloroacetate => chloride + dichloroacetate + NADP+ in the cytosol. trichloroacetate reduction, no gene assigned. KEGG R07123.
- chloral hydrate + H+ + NADH => H2O + NAD+ + trichloroethanol in the cytosol. trichloroethanol:NAD+ oxidoreductase (EC 1.1.1.1), encoded by ADH6 or ADH1A or ADH7 or ADH5 or ADH4 or ADH1C. KEGG R07105; MetaNetX MNXR110813.
- H+ + 2 NADPH + 2 O2 + trichloroethanol => 3 H2O + 2 NADP+ + trichloroacetate in the cytosol. trichloroethanol, NADPH:oxygen oxidoreductase (RH-hydroxylating or -epoxidizing) (EC 1.14.14.1), encoded by CYP3A43 or CYP3A5 or CYP2C18 or CYP1B1 or CYP2C9 or CYP2C8 or CYP1A1 or CYP3A4 or CYP3A7 or CYP2C19. KEGG R07107; MetaNetX MNXR110815.
- trichloroethanol + UDP-glucuronate => H+ + trichloroethanol glucuronide + UDP in the cytosol. UDP-glucuronate beta-D-glucuronosyltransferase (EC 2.4.1.17), encoded by UGT2B10 or UGT2A3 or UGT2B28 or UGT3A1 or UGT2B4 or UGT1A6 or UGT3A2 or UGT2B7 or UGT2A1 or UGT2B15 or UGT2B17 or UGT2B11 or UGT1A5 or UGT1A9 or UGT1A1 or UGT1A8 or UGT1A10 or UGT1A3 or UGT1A7 or UGT1A4. KEGG R07106; MetaNetX MNXR110814.
- bromobenzene + H+ + NADPH + O2 => bromobenzene-3,4-oxide + H2O + NADP+ in the cytosol. bromobenzene, NADPH:oxygen oxidoreductase (RH-hydroxylating or -epoxidizing) (EC 1.14.14.1), encoded by CYP3A43 or CYP3A5 or CYP2C18 or CYP1B1 or CYP2C9 or CYP2C8 or CYP1A1 or CYP3A4 or CYP3A7 or CYP2C19. KEGG R07066; MetaNetX MNXR110774.
- bromobenzene-3,4-oxide + H2O => bromobenzene-3,4-dihydrodiol in the cytosol. bromobenzene-3,4-oxide hydrolase (EC 3.3.2.9), encoded by EPHX1. KEGG R07071; MetaNetX MNXR110779.
- bromobenzene-3,4-dihydrodiol => 4-bromocatechol + 2 H+ in the cytosol. bromobenzene-3,4-dihydrodiol to 4-bromocatechol conversion, no gene assigned. KEGG R07078; MetaNetX MNXR110786.
- 4-bromocatechol => 4-bromo-3,5-cyclohexadiene-1,2-dione + 2 H+ in the cytosol. 4-bromocatechol to 4-bromo-3,5-cyclohexadiene-1,2-dione conversion, no gene assigned. KEGG R07077; MetaNetX MNXR110785.
- bromobenzene-3,4-oxide => 4-bromophenol in the cytosol. bromobenzene-3,4-oxide to 4-bromophenol conversion, no gene assigned. PMID 6144485. KEGG R07073; MetaNetX MNXR110781.
- 4-bromophenol + H+ + NADPH + O2 => 4-bromophenol-2,3-epoxide + H2O + NADP+ in the cytosol. 4-bromophenol, NADPH:oxygen oxidoreductase (RH-hydroxylating or -epoxidizing) (EC 1.14.14.1), encoded by CYP2E1. KEGG R07075; MetaNetX MNXR197383.
- 4-bromophenol-2,3-epoxide => 4-bromocatechol in the cytosol. 4-bromophenol-2,3-epoxide to 4-bromocatechol conversion, no gene assigned. PMID 6145555. KEGG R07076; MetaNetX MNXR197385.
- bromobenzene + H+ + NADPH + O2 <=> bromobenzene-2,3-oxide + H2O + NADP+ in the cytosol. bromobenzene, NADPH:oxygen oxidoreductase (RH-hydroxylating or -epoxidizing) (EC 1.14.14.1), encoded by CYP3A43 or CYP3A5 or CYP2C18 or CYP1B1 or CYP2C9 or CYP2C8 or CYP1A1 or CYP3A4 or CYP3A7 or CYP2C19. KEGG R07068; MetaNetX MNXR110776.
- 2-bromophenol <=> bromobenzene-2,3-oxide in the cytosol. 2-bromophenol to bromobenzene-2,3-oxide conversion, no gene assigned. KEGG R07074; MetaNetX MNXR110782.
- bromobenzene-2,3-oxide + H2O => bromobenzene-2,3-dihydrodiol in the cytosol. bromobenzene-2,3-oxide hydrolase (EC 3.3.2.9), encoded by EPHX1. KEGG R07072; MetaNetX MNXR110780.
- 7,12-dimethylbenz[a]anthracene + H+ + NADPH + O2 => 7-hydroxymethyl-12-methylbenz[a]anthracene + H2O + NADP+ in the cytosol. unspecific monooxygenase (7,12-dimethylbenz[a]anthracene) (EC 1.14.14.1), encoded by CYP3A43 or CYP3A5 or CYP1B1 or CYP2C9 or CYP2C8 or CYP1A1 or CYP3A4 or CYP3A7 or CYP2C19. KEGG R09441; MetaNetX MNXR112864.
- 7-hydroxymethyl-12-methylbenz[a]anthracene + PAPS => 7-hydroxymethyl-12-methylbenz[a]anthracene sulfate + PAP in the cytosol. sulfotransferase (EC 2.8.2.14), encoded by SULT2A1. KEGG R09444; MetaNetX MNXR112867.
- 7,12-dimethylbenz[a]anthracene + H+ + NADPH + O2 => 7,12-dimethylbenz[a]anthracene 5,6-oxide + H2O + NADP+ in the cytosol. unspecific monooxygenase (7,12-dimethylbenz[a]anthracene) (EC 1.14.14.1), encoded by CYP3A43 or CYP3A5 or CYP2C18 or CYP1B1 or CYP2C9 or CYP2C8 or CYP1A1 or CYP3A4 or CYP3A7 or CYP2C19. KEGG R09442; MetaNetX MNXR112865.
- 7,12-dimethylbenz[a]anthracene 5,6-oxide + H2O => trans-5,6-dihydro-5,6-dihydroxy-7,12-dimethylbenz[a]anthracene in the cytosol. microsomal epoxide hydrolase (EC 3.3.2.9), encoded by EPHX1. KEGG R09443; MetaNetX MNXR112866.
- 4-(n-nitrosomethylamino)-1-(3-pyridyl)-1-butanone + H+ + NADPH => 4-(methylnitrosamino)-1-(3-pyridyl)-1-butanol + NADP+ in the cytosol. carbonyl reductase (EC 1.1.1.146, 1.1.1.184, 1.3.1.20), encoded by DHDH or AKR1C2 or CBR1 or CBR3 or AKR1C1 or AKR1C3 or AKR1C4. KEGG R09420; MetaNetX MNXR112844.
- 4-(methylnitrosamino)-1-(3-pyridyl)-1-butanol + H+ + NADPH + O2 => 1-(methylnitrosoamino)-4-(3-pyridinyl)-1,4-butanediol + H2O + NADP+ in the cytosol. cytochrome P450 (4-(methylnitrosamino)-1-(3-pyridyl)-1-butanol) (EC 1.14.14.1), encoded by CYP2A13. KEGG R09424; MetaNetX MNXR112848.
- 1-(methylnitrosoamino)-4-(3-pyridinyl)-1,4-butanediol => 5-(3-pyridyl)-2-hydroxytetrahydrofuran + N-nitrosomethanamine in the cytosol. 1-(methylnitrosoamino)-4-(3... to 5-(3-pyridyl)-2-hydroxytetrahyd... conversion, no gene assigned. KEGG R09434; MetaNetX MNXR112858.
- 5-(3-pyridyl)-2-hydroxytetrahydrofuran + NADPH + O2 => gamma-hydroxy-3-pyridinebutanoate + H2O + NADP+ in the cytosol. 5-(3-pyridyl)-2-hydroxytetrahydrofuran hydroxylation, no gene assigned. KEGG R09439; MetaNetX MNXR112862.
- 4-(methylnitrosamino)-1-(3-pyridyl)-1-butanol + H+ + NADPH + O2 => alpha-[3-[(hydroxymethyl)nitrosoamino]propyl]-3-pyridinemethanol + H2O + NADP+ in the cytosol. cytochrome P450 (4-(methylnitrosamino)-1-(3-pyridyl)-1-butanol) (EC 1.14.14.1), encoded by CYP2A13. KEGG R09425; MetaNetX MNXR112849.
- alpha-[3-[(hydroxymethyl)nitrosoamino]propyl]-3-pyridinemethanol => alpha-[3-(nitrosoamino)propyl]-3-pyridinemethanol + formaldehyde in the cytosol. alpha-[3-[(hydroxymethyl)nitros... to alpha-[3-(nitrosoamino)propyl]... conversion, no gene assigned. KEGG R09432; MetaNetX MNXR112856.
- alpha-[3-(nitrosoamino)propyl]-3-pyridinemethanol => 1-(3-pyridinyl)-1,4-butanediol + nitrogen in the cytosol. alpha-[3-(nitrosoamino)propyl]... to 1-(3-pyridinyl)-1,4-butanediol conversion, no gene assigned. KEGG R09436; MetaNetX MNXR173698.
- 1-(3-pyridinyl)-1,4-butanediol + NADPH + O2 => gamma-hydroxy-3-pyridinebutanoate + 2 H+ + H2O + NADP+ in the cytosol. 1-(3-pyridinyl)-1,4-butanediol hydroxylation, no gene assigned. KEGG R09440; MetaNetX MNXR112863.
- 4-(methylnitrosamino)-1-(3-pyridyl)-1-butanol + UDP-glucuronate => 4-(methylnitrosamino)-1-(3-pyridyl)-1-butanol glucuronide + UDP in the cytosol. glucuronosyltransferase (4-(methylnitrosamino)-1-(3-pyridyl)-1-butanol) (EC 2.4.1.17), encoded by UGT2B10 or UGT2A3 or UGT2B28 or UGT3A1 or UGT2B4 or UGT1A6 or UGT3A2 or UGT2B7 or UGT2A1 or UGT2B15 or UGT2B17 or UGT2B11 or UGT1A5 or UGT1A9 or UGT1A1 or UGT1A8 or UGT1A10 or UGT1A3 or UGT1A7 or UGT1A4. KEGG R09426; MetaNetX MNXR112850.
- 4-(methylnitrosamino)-1-(3-pyridyl)-1-butanol + UDP-glucuronate => NNAL-N-glucuronide + UDP in the cytosol. glucuronosyltransferase (4-(methylnitrosamino)-1-(3-pyridyl)-1-butanol) (EC 2.4.1.17), encoded by UGT2B10 or UGT2A3 or UGT2B28 or UGT3A1 or UGT2B4 or UGT1A6 or UGT3A2 or UGT2B7 or UGT2A1 or UGT2B15 or UGT2B17 or UGT2B11 or UGT1A5 or UGT1A9 or UGT1A1 or UGT1A8 or UGT1A10 or UGT1A3 or UGT1A7 or UGT1A4. KEGG R09427; MetaNetX MNXR112851.
- 4-(methylnitrosamino)-1-(3-pyridyl)-1-butanol + H+ + NADPH + O2 => 4-(methylnitrosamino)-1-(3-pyridyl-N-oxide)-1-butanol + H2O + NADP+ in the cytosol. 4-(methylnitrosamino)-1-(3-pyridyl)-1-butanol hydroxylation, no gene assigned. KEGG R09430; MetaNetX MNXR112854.
- 4-(n-nitrosomethylamino)-1-(3-pyridyl)-1-butanone + H+ + NADPH + O2 => 4-[(hydroxymethyl)nitrosoamino]-1-(3-pyridinyl)-1-butanone + H2O + NADP+ in the cytosol. unspecific monooxygenase (4-(n-nitrosomethylamino)-1-(3-pyridyl)-1-butanone) (EC 1.14.14.1), encoded by CYP3A43 or CYP3A5 or CYP2C18 or CYP1B1 or CYP2C9 or CYP2C8 or CYP1A1 or CYP3A4 or CYP3A7 or CYP2C19. KEGG R09421; MetaNetX MNXR112845.
- 4-[(hydroxymethyl)nitrosoamino]-1-(3-pyridinyl)-1-butanone => 4-(nitrosoamino)-1-(3-pyridinyl)-1-butanone + formaldehyde in the cytosol. 4-[(hydroxymethyl)nitrosoamino]... to 4-(nitrosoamino)-1-(3... conversion, no gene assigned. KEGG R09431; MetaNetX MNXR112855.
- 4-(nitrosoamino)-1-(3-pyridinyl)-1-butanone => 4-hydroxy-1-(3-pyridinyl)-1-butanone + nitrogen in the cytosol. 4-(nitrosoamino)-1-(3... to 4-hydroxy-1-(3-pyridinyl)-1... conversion, no gene assigned. KEGG R09435; MetaNetX MNXR173697.
- 4-hydroxy-1-(3-pyridinyl)-1-butanone + NADPH + O2 => 3-succinoylpyridine + H+ + H2O + NADP+ in the cytosol. 4-hydroxy-1-(3-pyridinyl)-1-butanone hydroxylation, no gene assigned. KEGG R09438; MetaNetX MNXR112861.
- 4-(n-nitrosomethylamino)-1-(3-pyridyl)-1-butanone + H+ + NADPH + O2 => 4-hydroxy-4-(methylnitrosoamino)-1-(3-pyridinyl)-1-butanone + H2O + NADP+ in the cytosol. unspecific monooxygenase (4-(n-nitrosomethylamino)-1-(3-pyridyl)-1-butanone) (EC 1.14.14.1), encoded by CYP2D6 or CYP2E1 or CYP2A13 or CYP2A7 or CYP2A6. KEGG R09423; MetaNetX MNXR112847.
- 4-hydroxy-4-(methylnitrosoamino)-1-(3-pyridinyl)-1-butanone => 4-oxo-1-(3-pyridyl)-1-butanone + N-nitrosomethanamine in the cytosol. 4-hydroxy-4-(methylnitrosoamino... to 4-oxo-1-(3-pyridyl)-1-butanone conversion, no gene assigned. KEGG R09433; MetaNetX MNXR112857.
- 4-oxo-1-(3-pyridyl)-1-butanone + H+ + NADPH + O2 => 3-succinoylpyridine + H2O + NADP+ in the cytosol. 4-oxo-1-(3-pyridyl)-1-butanone hydroxylation, no gene assigned.
- 4-(n-nitrosomethylamino)-1-(3-pyridyl)-1-butanone + H+ + NADPH + O2 => 4-(methylnitrosamino)-1-(1-oxido-3-pyridinyl)-1-butanone + H2O + NADP+ in the cytosol. 4-(n-nitrosomethylamino)-1-(3-pyridyl)-1-butanone hydroxylation, no gene assigned. KEGG R09429; MetaNetX MNXR112853.
- 1-nitronaphthalene + 2 H+ + NADPH + O2 => 1-nitronaphthalene-5,6-oxide + H2O + NADP+ in the cytosol. cytochrome P450 (1-nitronaphthalene) (EC 1.14.14.1), encoded by CYP3A43 or CYP3A5 or CYP2C18 or CYP1B1 or CYP2C9 or CYP2C8 or CYP1A1 or CYP3A4 or CYP3A7 or CYP2C19. KEGG R07022; MetaNetX MNXR110734.
- 1-nitronaphthalene-5,6-oxide + H2O => 1-nitro-5,6-dihydroxy-dihydronaphthalene in the cytosol. 1-nitronaphthalene-5,6-oxide hydrolase (EC 3.3.2.9), encoded by EPHX1. KEGG R07027; MetaNetX MNXR110739.
- 1-nitronaphthalene + 2 H+ + NADPH + O2 => 1-nitronaphthalene-7,8-oxide + H2O + NADP+ in the cytosol. cytochrome P450 (1-nitronaphthalene) (EC 1.14.14.1), encoded by CYP3A43 or CYP3A5 or CYP2C18 or CYP1B1 or CYP2C9 or CYP2C8 or CYP1A1 or CYP3A4 or CYP3A7 or CYP2C19. KEGG R07021; MetaNetX MNXR110733.
- 1-nitronaphthalene + 3 H+ => 1-nitrosonaphthalene + H2O in the cytosol. 1-nitronaphthalene to 1-nitrosonaphthalene conversion, no gene assigned. KEGG R07028; MetaNetX MNXR110740.
- 1-nitrosonaphthalene + 2 H+ => N-hydroxy-1-aminonaphthalene in the cytosol. 1-nitrosonaphthalene to N-hydroxy-1-aminonaphthalene conversion, no gene assigned. KEGG R07029; MetaNetX MNXR110741.
- 2 H+ + N-hydroxy-1-aminonaphthalene => 1-naphthylamine + H2O in the cytosol. N-hydroxy-1-aminonaphthalene to 1-naphthylamine conversion, no gene assigned. KEGG R07030; MetaNetX MNXR110742.
- 1,1-dichloroethylene + H+ + NADPH + O2 => 2,2-dichloroacetaldehyde + H2O + NADP+ in the cytosol. cytochrome P450 (1,1-dichloroethylene) (EC 1.14.14.1), encoded by CYP3A43 or CYP3A5 or CYP2C18 or CYP1B1 or CYP2C9 or CYP2C8 or CYP1A1 or CYP3A4 or CYP3A7 or CYP2C19. KEGG R07088; MetaNetX MNXR110796.
- 2,2-dichloroacetaldehyde + H2O => 2,2-dichloro-1,1-ethanediol in the cytosol. 2,2-dichloroacetaldehyde hydrolysis, no gene assigned. KEGG R07095; MetaNetX MNXR110803.
- 1,1-dichloroethylene + H+ + NADPH + O2 => 1,1-dichloroethylene epoxide + H2O + NADP+ in the cytosol. cytochrome P450 (1,1-dichloroethylene) (EC 1.14.14.1), encoded by CYP3A43 or CYP3A5 or CYP2C18 or CYP1B1 or CYP2C9 or CYP2C8 or CYP1A1 or CYP3A4 or CYP3A7 or CYP2C19. KEGG R07089; MetaNetX MNXR110797.
- 1,1-dichloroethylene + H+ + NADPH + O2 => chloroacetyl chloride + H2O + NADP+ in the cytosol. cytochrome P450 (1,1-dichloroethylene) (EC 1.14.14.1), encoded by CYP3A43 or CYP3A5 or CYP1B1 or CYP2C9 or CYP2C8 or CYP1A1 or CYP3A4 or CYP3A7 or CYP2C19. KEGG R07090; MetaNetX MNXR110798.
- chloroacetyl chloride + H2O => chloride + chloroacetic acid + 2 H+ in the cytosol. chloroacetyl chloride hydrolysis, no gene assigned. KEGG R07096.
- 1,2-dibromoethane + NADPH + O2 => 2-bromoacetaldehyde + H2O + bromide + NADP+ in the cytosol. 1,2-dibromoethane,NADPH:oxygen oxidoreductase (RH-hydroxylating or -epoxidizing) (EC 1.14.14.1), encoded by CYP2E1. KEGG R07112; MetaNetX MNXR110820.
- PAPS + PNP => 4-nitrophenyl-sulfate + H+ + PAP in the cytosol. aryl sulfotransferase (PAPS) (EC 2.8.2.1), encoded by SULT1A1 or SULT1A2 or SULT1A4 or SULT1A3. Rhea 66548; MetaNetX MNXR190470.
- debrisoquin + H+ + NADPH + O2 => 4-hydroxy-debrisoquine + H2O + NADP+ in the cytosol. cytochrome P450 (debrisoquin) (EC 1.14.13.-), encoded by CYP2C9 or CYP2C19. MetaNetX MNXR102280.
- H+ + NADPH + O2 + PNP => 4-nitrocatechol + H2O + NADP+ in the cytosol. cytochrome P450 (PNP) (EC 1.14.13.-), encoded by CYP2E1 or CYP3A4. PMID 9348445. Rhea 26205; MetaNetX MNXR102281.
- H+ + lauric acid + NADPH + O2 => 12-hydroxydodecanoic acid + H2O + NADP+ in the cytosol. alkane 1-monooxygenase (lauric acid) (EC 1.14.15.3), encoded by CYP4A22 or CYP4A11. MetaNetX MNXR99226.
- H+ + myristic acid + NADPH + O2 => 14-hydroxytetradecanoic acid + H2O + NADP+ in the cytosol. alkane 1-monooxygenase (myristic acid) (EC 1.14.15.3), encoded by CYP4A22 or CYP4A11. MetaNetX MNXR99232.
- H+ + NADPH + O2 + palmitate => 16-hydroxyhexadecanoic acid + H2O + NADP+ in the cytosol. Hexadecanoic acid:fatty acid omega-hydroxylase (EC 1.14.15.3), encoded by CYP4A22 or CYP4A11 or CYP4V2. PMID 19661213. Rhea 40199; KEGG R09451; MetaNetX MNXR99233.
- coumarin + H+ + NADPH + O2 => H2O + NADP+ + umbelliferone in the cytosol. unspecific monooxygenase (coumarin) (EC 1.14.14.1), encoded by CYP2A13 or CYP2A7 or CYP2A6. MetaNetX MNXR102272.
- antipyrine + H+ + NADPH + 0.5 O2 => edaravone + methanol + NADP+ in the cytosol. cytochrome P450 (antipyrine) (EC 1.14.14.1), encoded by CYP2C18. MetaNetX MNXR102273.
- H+ + NADPH + O2 + omeprazole => 5-hydroxy-omeprazole + H2O + NADP+ in the cytosol. cytochrome P450 (omeprazole) (EC 1.14.13.-), encoded by CYP2C19. MetaNetX MNXR102274.
- H+ + NADPH + O2 + paclitaxel => 6-hydroxypaclitaxel + H2O + NADP+ in the cytosol. cytochrome P450 (paclitaxel) (EC 1.14.14.1), encoded by CYP2C8. MetaNetX MNXR102275.
- H+ + NADPH + O2 + tolbutamide => 4-hydroxy-tolbutamide + H2O + NADP+ in the cytosol. cytochrome P450 (tolbutamide) (EC 1.14.13.-), encoded by CYP2C9. MetaNetX MNXR102276.
- H+ + NADPH + nifedipine + O2 => H2O + hydroxy-nifedipine + NADP+ in the cytosol. cytochrome P450 (nifedipine) (EC 1.14.13.32), encoded by CYP3A4. MetaNetX MNXR188602.
- ebastine + H+ + NADPH + O2 => H2O + hydroxylated-ebastine + NADP+ in the endoplasmic reticulum. cytochrome P450 (ebastine) (EC 1.14.14.1), encoded by CYP4F12. MetaNetX MNXR102292.
- H+ + limonene + NADPH + O2 => (-)-trans-carveol + H2O + NADP+ in the cytosol. (R)-limonene 6-monooxygenase (limonene) (EC 1.14.14.53), encoded by CYP2C9 or CYP2C19. MetaNetX MNXR145860.
- H+ + limonene + NADPH + O2 => H2O + NADP+ + perillyl alcohol in the cytosol. cytochrome P450 (limonene) (EC 1.14.14.-), encoded by CYP2C9 or CYP2C19. MetaNetX MNXR145862.
- (+)-alpha-pinene + H+ + NADPH + O2 => alpha-pinene-oxide + H2O + NADP+ in the cytosol. cytochrome P450 ((+)-alpha-pinene) (EC 1.14.14.-), encoded by CYP2C9 or CYP2C19. MetaNetX MNXR102279.
- 4-nitrophenyl-phosphate + H2O => Pi + PNP in the extracellular. 4-nitrophenyl phosphate phosphohydrolase (EC 3.1.3.1, 3.1.3.2, 3.1.3.41), encoded by ACP3 or ACP5 or ACP2 or ACP4 or PXYLP1 or ALPL or ACP6 or ALPP or ALPG or ALPI. PMID 11797369, 1730777, 388794. Rhea 21664; KEGG R03024; MetaNetX MNXR105353.
Boundary reactions, extracellular, leaves the system: lovastatin-hydroxyacid form; pitavastatin-M13.